One subsystem of ecModel_batch (SysBioChalmers/EnzymeConstrained_humanModels), a genome-scale metabolic model of Homo sapiens: 541 reactions and 61 genes (part 2 of 4).

139. oxidation of pravastatin to 3-hydroxy pravastatin in hepatocytes (No2)
   0.0006065 prot_P78329 [extracellular] + pmet_3HPVShc [endoplasmic reticulum] -> H2O [endoplasmic reticulum] + NADP+ [endoplasmic reticulum] + 3'-S-hydroxy-pravastatin [endoplasmic reticulum]
   Genes: CYP4F2

140. oxidation of pravastatin to 3-hydroxy pravastatin in hepatocytes (No3)
   9.1075e-06 prot_Q08477 [extracellular] + pmet_3HPVShc [endoplasmic reticulum] -> H2O [endoplasmic reticulum] + NADP+ [endoplasmic reticulum] + 3'-S-hydroxy-pravastatin [endoplasmic reticulum]
   Genes: CYP4F3

141. oxidation of pravastatin to desacyl pravastatin in hepatocytes (No1)
   6 H+ [endoplasmic reticulum] + NADPH [endoplasmic reticulum] + 5 SAH [endoplasmic reticulum] + pravastatin [endoplasmic reticulum] + 2.1786e-05 prot_P08684 [extracellular] -> 2 H2O [endoplasmic reticulum] + NADP+ [endoplasmic reticulum] + 5 SAM [endoplasmic reticulum] + desacyl dehydro-pravastatin [endoplasmic reticulum]
   Genes: CYP3A4

142. DSPVSitr
   desacyl dehydro-pravastatin [endoplasmic reticulum] -> desacyl dehydro-pravastatin [cytosol]

143. efflux of desacyl dehydro-pravastatin into bile
   ATP [cytosol] + H2O [cytosol] + desacyl dehydro-pravastatin [cytosol] -> ADP [cytosol] + H+ [cytosol] + Pi [cytosol] + desacyl dehydro-pravastatin [extracellular]
   Genes: ABCC2 or ABCB11 or ABCG2 or ENSG00000276582

144. DSPVSitr (reversible)
   desacyl dehydro-pravastatin [cytosol] -> desacyl dehydro-pravastatin [endoplasmic reticulum]

145. formation of triol metabolite of pravastatin in hepatocytes (No1)
   2 H+ [endoplasmic reticulum] + 2 NADPH [endoplasmic reticulum] + 2 O2 [endoplasmic reticulum] + pravastatin [endoplasmic reticulum] + 4.3573e-05 prot_P08684 [extracellular] -> H2O2 [endoplasmic reticulum] + 2 NADP+ [endoplasmic reticulum] + triol metabolite of pravastatin [endoplasmic reticulum]
   Genes: CYP3A4

146. oxidation of triol metabolite to 3-keto-5,6,-dihydroxy-pravastatin in hepatocytes (No1)
   H+ [endoplasmic reticulum] + NADPH [endoplasmic reticulum] + O2 [endoplasmic reticulum] + triol metabolite of pravastatin [endoplasmic reticulum] + 2.1786e-05 prot_P08684 [extracellular] -> 2 H2O [endoplasmic reticulum] + NADP+ [endoplasmic reticulum] + 3-keto-5,6,-dihydroxy-pravastatin [endoplasmic reticulum]
   Genes: CYP3A4

147. efflux of pitavastatin by BCRP from the enterocytes into lumen
   ATP [cytosol] + H2O [cytosol] + pitavastatin [cytosol] -> ADP [cytosol] + H+ [cytosol] + Pi [cytosol] + pitavastatin [extracellular]
   Genes: ABCG2

148. PTVSTitr
   pitavastatin [cytosol] -> pitavastatin [endoplasmic reticulum]

149. PTVSTitr (reversible)
   pitavastatin [endoplasmic reticulum] -> pitavastatin [cytosol]

150. glucuronidation of pitavastatin in hepatocytes (arm)
   2 UDP-glucuronate + pitavastatin -> pmet_PTVSTGLUChc  (endoplasmic reticulum)
   Genes: UGT1A6 or UGT2B7 or UGT1A1 or UGT1A3 or UGT1A4

151. glucuronidation of pitavastatin in hepatocytes (No1)
   1.9399e-07 prot_P19224 [extracellular] + pmet_PTVSTGLUChc [endoplasmic reticulum] -> 2 UDP [endoplasmic reticulum] + pitavastatin-glucuronide [endoplasmic reticulum]
   Genes: UGT1A6

152. spontaneous conversion of glucuronide to lactone form of pitavastatin in hepatocytes
   pitavastatin-glucuronide -> 2 glucuronate + pitavastatin-lactone  (endoplasmic reticulum)

153. hydrolysis of latone to free acid form of pitavastatin in hepatocytes (No1)
   2 H2O [endoplasmic reticulum] + pitavastatin-lactone [endoplasmic reticulum] + 2.2011e-08 prot_Q15166 [extracellular] -> 2 H+ [endoplasmic reticulum] + pitavastatin [endoplasmic reticulum]
   Genes: PON3

154. oxidation of pitavastatin to pitavastatin-M13 in hepatocytes (arm)
   H+ + NADPH + 2 O2 + pitavastatin -> pmet_PTVSTM13hr  (endoplasmic reticulum)
   Genes: CYP2C9 or CYP2C8

155. oxidation of pitavastatin to pitavastatin-M13 in hepatocytes (No1)
   1.177e-05 prot_P11712 [extracellular] + pmet_PTVSTM13hr [endoplasmic reticulum] -> H2O2 [endoplasmic reticulum] + NADP+ [endoplasmic reticulum] + pitavastatin-M13 [endoplasmic reticulum]
   Genes: CYP2C9

156. oxidation of pitavastatin to pitavastatin-M13 in hepatocytes (No2)
   2.1786e-05 prot_P10632 [extracellular] + pmet_PTVSTM13hr [endoplasmic reticulum] -> H2O2 [endoplasmic reticulum] + NADP+ [endoplasmic reticulum] + pitavastatin-M13 [endoplasmic reticulum]
   Genes: CYP2C8

157. oxidation of pitavastatin to pitavastatin-M3 in hepatocytes (No1)
   O2 [endoplasmic reticulum] + pitavastatin [endoplasmic reticulum] + 0.0022222 prot_P08684 [extracellular] -> 2 H2O [endoplasmic reticulum] + pitavastatin-M3 [endoplasmic reticulum]
   Genes: CYP3A4

158. PTVSTM3itr (reversible)
   pitavastatin-M3 [endoplasmic reticulum] -> pitavastatin-M3 [cytosol]

159. efflux of pitavastatin-M3 into bile
   ATP [cytosol] + H2O [cytosol] + pitavastatin-M3 [cytosol] -> ADP [cytosol] + H+ [cytosol] + Pi [cytosol] + pitavastatin-M3 [extracellular]
   Genes: ABCG2

160. PTVSTM3itr
   pitavastatin-M3 [cytosol] -> pitavastatin-M3 [endoplasmic reticulum]

161. glucuronidation of pitavastatin in hepatocytes (No2)
   1.9399e-07 prot_P16662 [extracellular] + pmet_PTVSTGLUChc [endoplasmic reticulum] -> 2 UDP [endoplasmic reticulum] + pitavastatin-glucuronide [endoplasmic reticulum]
   Genes: UGT2B7

162. glucuronidation of pitavastatin in hepatocytes (No3)
   1.9399e-07 prot_P22309 [extracellular] + pmet_PTVSTGLUChc [endoplasmic reticulum] -> 2 UDP [endoplasmic reticulum] + pitavastatin-glucuronide [endoplasmic reticulum]
   Genes: UGT1A1

163. glucuronidation of pitavastatin in hepatocytes (No4)
   1.9399e-07 prot_P35503 [extracellular] + pmet_PTVSTGLUChc [endoplasmic reticulum] -> 2 UDP [endoplasmic reticulum] + pitavastatin-glucuronide [endoplasmic reticulum]
   Genes: UGT1A3

164. glucuronidation of pitavastatin in hepatocytes (No5)
   1.9399e-07 prot_P22310 [extracellular] + pmet_PTVSTGLUChc [endoplasmic reticulum] -> 2 UDP [endoplasmic reticulum] + pitavastatin-glucuronide [endoplasmic reticulum]
   Genes: UGT1A4

165. oxidation of fluvastatin to 5-hydroxy-fluvastatin in hepatocytes (arm)
   H+ + NADPH + O2 + fluvastatin -> pmet_5OHFVShc  (endoplasmic reticulum)
   Genes: CYP2D6 or CYP2C9 or CYP2C8 or CYP3A4 or ENSG00000272532 or ENSG00000275211 or ENSG00000280905 or ENSG00000282966 or ENSG00000283284

166. oxidation of fluvastatin to 5-hydroxy-fluvastatin in hepatocytes (No1)
   2.1786e-05 prot_P10635 [extracellular] + pmet_5OHFVShc [endoplasmic reticulum] -> H2O [endoplasmic reticulum] + NADP+ [endoplasmic reticulum] + 5-hydroxy-fluvastatin [endoplasmic reticulum]
   Genes: CYP2D6

167. oxidation of fluvastatin to 5-hydroxy-fluvastatin in hepatocytes (No2)
   1.177e-05 prot_P11712 [extracellular] + pmet_5OHFVShc [endoplasmic reticulum] -> H2O [endoplasmic reticulum] + NADP+ [endoplasmic reticulum] + 5-hydroxy-fluvastatin [endoplasmic reticulum]
   Genes: CYP2C9

168. oxidation of fluvastatin to 5-hydroxy-fluvastatin in hepatocytes (No3)
   2.1786e-05 prot_P10632 [extracellular] + pmet_5OHFVShc [endoplasmic reticulum] -> H2O [endoplasmic reticulum] + NADP+ [endoplasmic reticulum] + 5-hydroxy-fluvastatin [endoplasmic reticulum]
   Genes: CYP2C8

169. oxidation of fluvastatin to 5-hydroxy-fluvastatin in hepatocytes (No4)
   2.1786e-05 prot_P08684 [extracellular] + pmet_5OHFVShc [endoplasmic reticulum] -> H2O [endoplasmic reticulum] + NADP+ [endoplasmic reticulum] + 5-hydroxy-fluvastatin [endoplasmic reticulum]
   Genes: CYP3A4

170. oxidation of fluvastatin to 6-hydroxy-fluvastatin in hepatocytes (No1)
   H+ [endoplasmic reticulum] + NADPH [endoplasmic reticulum] + O2 [endoplasmic reticulum] + fluvastatin [endoplasmic reticulum] + 1.177e-05 prot_P11712 [extracellular] -> H2O [endoplasmic reticulum] + NADP+ [endoplasmic reticulum] + 6-hydroxy-fluvastatin [endoplasmic reticulum]
   Genes: CYP2C9

171. oxidation of fluvastatin to N-desisopropyl-fluvastatin in hepatocytes (No1)
   4 H+ [endoplasmic reticulum] + NADPH [endoplasmic reticulum] + O2 [endoplasmic reticulum] + 3 SAH [endoplasmic reticulum] + fluvastatin [endoplasmic reticulum] + 1.177e-05 prot_P11712 [extracellular] -> H2O2 [endoplasmic reticulum] + NADP+ [endoplasmic reticulum] + 3 SAM [endoplasmic reticulum] + N-desisopropyl-fluvastatin [endoplasmic reticulum]
   Genes: CYP2C9

172. formation of deoxy-fluvastatin-dinor (arm)
   CoA + H2O + NAD+ + fluvastatin -> pmet_DEOXFVShc  (peroxisome)
   Genes: ACAA1 or EHHADH or HSD17B4 or ACOX1

173. formation of deoxy-fluvastatin-dinor (No1)
   1.8769e-05 prot_P09110 [extracellular] + pmet_DEOXFVShc [peroxisome] -> acetyl-CoA [peroxisome] + H+ [peroxisome] + H2O2 [peroxisome] + NADH [peroxisome] + deoxy-fluvastatin-dinor [peroxisome]
   Genes: ACAA1

174. formation of deoxy-fluvastatin-dinor (No2)
   1.5288e-07 prot_Q08426 [extracellular] + pmet_DEOXFVShc [peroxisome] -> acetyl-CoA [peroxisome] + H+ [peroxisome] + H2O2 [peroxisome] + NADH [peroxisome] + deoxy-fluvastatin-dinor [peroxisome]
   Genes: EHHADH

175. formation of deoxy-fluvastatin-dinor (No3)
   1.4172e-06 prot_P51659 [extracellular] + pmet_DEOXFVShc [peroxisome] -> acetyl-CoA [peroxisome] + H+ [peroxisome] + H2O2 [peroxisome] + NADH [peroxisome] + deoxy-fluvastatin-dinor [peroxisome]
   Genes: HSD17B4

176. formation of deoxy-fluvastatin-dinor (No4)
   12.8601 prot_Q15067 [extracellular] + pmet_DEOXFVShc [peroxisome] -> acetyl-CoA [peroxisome] + H+ [peroxisome] + H2O2 [peroxisome] + NADH [peroxisome] + deoxy-fluvastatin-dinor [peroxisome]
   Genes: ACOX1

177. efflux of cerivastatin by P-gp or BCRP from the enterocytes into lumen (arm)
   ATP + H2O + cerivastatin -> pmet_CRVSATPtu  (cytosol)
   Genes: ABCB1 or ABCG2

178. efflux of cerivastatin by P-gp or BCRP from the enterocytes into lumen (No1)
   9.4162e-05 prot_P08183 [extracellular] + pmet_CRVSATPtu [cytosol] -> ADP [cytosol] + H+ [cytosol] + Pi [cytosol] + cerivastatin [extracellular]
   Genes: ABCB1

179. efflux of cerivastatin by P-gp or BCRP from the enterocytes into lumen (No2)
   9.4162e-05 prot_Q9UNQ0 [extracellular] + pmet_CRVSATPtu [cytosol] -> ADP [cytosol] + H+ [cytosol] + Pi [cytosol] + cerivastatin [extracellular]
   Genes: ABCG2

180. demethylation of cerivastatin to M1 in hepatocytes (arm)
   2 H+ + NADPH + O2 + SAH + cerivastatin -> pmet_CRVSM1hc  (endoplasmic reticulum)
   Genes: CYP2C8 or CYP3A4

181. demethylation of cerivastatin to M1 in hepatocytes (No1)
   2.1786e-05 prot_P10632 [extracellular] + pmet_CRVSM1hc [endoplasmic reticulum] -> H2O2 [endoplasmic reticulum] + NADP+ [endoplasmic reticulum] + SAM [endoplasmic reticulum] + cerivastatin-M1 [endoplasmic reticulum]
   Genes: CYP2C8

182. hydroxylation of cerivastatin-M1 to M24 in hepatocytes (arm)
   H+ + NADPH + O2 + cerivastatin-M1 -> pmet_CRVS1M24hc  (endoplasmic reticulum)
   Genes: CYP2C8 or CYP3A4

183. hydroxylation of cerivastatin-M1 to M24 in hepatocytes (No1)
   2.1786e-05 prot_P10632 [extracellular] + pmet_CRVS1M24hc [endoplasmic reticulum] -> H2O [endoplasmic reticulum] + NADP+ [endoplasmic reticulum] + cerivastatin-M24 [endoplasmic reticulum]
   Genes: CYP2C8

184. hydroxylation of cerivastatin-M1 to M24 in hepatocytes (No2)
   2.1786e-05 prot_P08684 [extracellular] + pmet_CRVS1M24hc [endoplasmic reticulum] -> H2O [endoplasmic reticulum] + NADP+ [endoplasmic reticulum] + cerivastatin-M24 [endoplasmic reticulum]
   Genes: CYP3A4

185. glucuronidation of cerivastatin-M1 (arm)
   UDP-glucuronate + cerivastatin-M1 -> pmet_CVM1GLUChc  (endoplasmic reticulum)
   Genes: UGT1A1 or UGT1A3

186. glucuronidation of cerivastatin-M1 (No1)
   1.9399e-07 prot_P22309 [extracellular] + pmet_CVM1GLUChc [endoplasmic reticulum] -> H+ [endoplasmic reticulum] + UDP [endoplasmic reticulum] + cerivastatin-M1-glucuronide [endoplasmic reticulum]
   Genes: UGT1A1

187. beta-glucuronidase of cerivastatin-M1-glucuronide to M1 form (No1)
   H2O [endoplasmic reticulum] + cerivastatin-M1-glucuronide [endoplasmic reticulum] + 1.0064e-06 prot_P08236 [extracellular] -> glucuronate [endoplasmic reticulum] + cerivastatin-M1 [endoplasmic reticulum]
   Genes: GUSB

188. glucuronidation of cerivastatin-M1 (No2)
   1.9399e-07 prot_P35503 [extracellular] + pmet_CVM1GLUChc [endoplasmic reticulum] -> H+ [endoplasmic reticulum] + UDP [endoplasmic reticulum] + cerivastatin-M1-glucuronide [endoplasmic reticulum]
   Genes: UGT1A3

189. demethylation of cerivastatin to M1 in hepatocytes (No2)
   2.1786e-05 prot_P08684 [extracellular] + pmet_CRVSM1hc [endoplasmic reticulum] -> H2O2 [endoplasmic reticulum] + NADP+ [endoplasmic reticulum] + SAM [endoplasmic reticulum] + cerivastatin-M1 [endoplasmic reticulum]
   Genes: CYP3A4

190. hydroxylation of cerivastatin to M23 in hepatocytes (No1)
   H+ [endoplasmic reticulum] + NADPH [endoplasmic reticulum] + O2 [endoplasmic reticulum] + cerivastatin [endoplasmic reticulum] + 2.1786e-05 prot_P10632 [extracellular] -> H2O [endoplasmic reticulum] + NADP+ [endoplasmic reticulum] + cerivastatin-M23 [endoplasmic reticulum]
   Genes: CYP2C8

191. demethylation of cerivastatin-M23 to M24 in hepatocytes (arm)
   2 H+ + NADPH + O2 + SAH + cerivastatin-M23 -> pmet_CRVS23M24hc  (endoplasmic reticulum)
   Genes: CYP2C8 or CYP3A4

192. demethylation of cerivastatin-M23 to M24 in hepatocytes (No1)
   2.1786e-05 prot_P10632 [extracellular] + pmet_CRVS23M24hc [endoplasmic reticulum] -> H2O2 [endoplasmic reticulum] + NADP+ [endoplasmic reticulum] + SAM [endoplasmic reticulum] + cerivastatin-M24 [endoplasmic reticulum]
   Genes: CYP2C8

193. demethylation of cerivastatin-M23 to M24 in hepatocytes (No2)
   2.1786e-05 prot_P08684 [extracellular] + pmet_CRVS23M24hc [endoplasmic reticulum] -> H2O2 [endoplasmic reticulum] + NADP+ [endoplasmic reticulum] + SAM [endoplasmic reticulum] + cerivastatin-M24 [endoplasmic reticulum]
   Genes: CYP3A4

194. glucuronidation of cerivastatin-M23 (arm)
   UDP-glucuronate + cerivastatin-M23 -> pmet_CVM23GLUChc  (endoplasmic reticulum)
   Genes: UGT1A1 or UGT1A3

195. glucuronidation of cerivastatin-M23 (No1)
   1.9399e-07 prot_P22309 [extracellular] + pmet_CVM23GLUChc [endoplasmic reticulum] -> H+ [endoplasmic reticulum] + UDP [endoplasmic reticulum] + cerivastatin-M23-glucuronide [endoplasmic reticulum]
   Genes: UGT1A1

196. beta-glucuronidase of cerivastatin-M23-glucuronide to M23 form (No1)
   H2O [endoplasmic reticulum] + cerivastatin-M23-glucuronide [endoplasmic reticulum] + 1.0064e-06 prot_P08236 [extracellular] -> glucuronate [endoplasmic reticulum] + cerivastatin-M23 [endoplasmic reticulum]
   Genes: GUSB

197. glucuronidation of cerivastatin-M23 (No2)
   1.9399e-07 prot_P35503 [extracellular] + pmet_CVM23GLUChc [endoplasmic reticulum] -> H+ [endoplasmic reticulum] + UDP [endoplasmic reticulum] + cerivastatin-M23-glucuronide [endoplasmic reticulum]
   Genes: UGT1A3

198. conversion of lactone to acid form of atorvastatin in hepatocytes (No1)
   H2O [cytosol] + atorvastatin-lactone [cytosol] + 2.2011e-08 prot_Q15166 [extracellular] -> H+ [cytosol] + atorvastatin-acid [cytosol]
   Genes: PON3

199. efflux of atorvastatin acid by P-gp from the enterocytes into lumen (No1)
   ATP [cytosol] + H2O [cytosol] + atorvastatin-acid [cytosol] + 9.4162e-05 prot_P08183 [extracellular] -> ADP [cytosol] + H+ [cytosol] + Pi [cytosol] + atorvastatin-acid [extracellular]
   Genes: ABCB1

200. efflux of atorvastatin lactone by P-gp from the enterocytes into lumen (No1)
   ATP [cytosol] + H2O [cytosol] + atorvastatin-lactone [cytosol] + 9.4162e-05 prot_P08183 [extracellular] -> ADP [cytosol] + H+ [cytosol] + Pi [cytosol] + atorvastatin-lactone [extracellular]
   Genes: ABCB1

201. oxidation of atorvastatin lactone to 2-hydroxy-atorvastatin-lactone in hepatocytes (arm)
   H+ + NADPH + O2 + atorvastatin-lactone -> pmet_2HATVLACOXDhc  (endoplasmic reticulum)
   Genes: CYP3A5 or CYP3A4

202. oxidation of atorvastatin lactone to 2-hydroxy-atorvastatin-lactone in hepatocytes (No1)
   2.1786e-05 prot_P20815 [extracellular] + pmet_2HATVLACOXDhc [endoplasmic reticulum] -> H2O [endoplasmic reticulum] + NADP+ [endoplasmic reticulum] + 2-hydroxy-atorvastatin-lactone / ortho-hydroxy-atorvastatin lactone [endoplasmic reticulum]
   Genes: CYP3A5

203. glucuronidation of 2-hydroxy-atorvastatin-lactone in hepatocytes (arm)
   UDP-glucuronate + 2-hydroxy-atorvastatin-lactone / ortho-hydroxy-atorvastatin lactone -> pmet_2HATVLACGLUChr  (endoplasmic reticulum)
   Genes: UGT1A3 or UGT1A4

204. glucuronidation of 2-hydroxy-atorvastatin-lactone in hepatocytes (No1)
   1.9399e-07 prot_P35503 [extracellular] + pmet_2HATVLACGLUChr [endoplasmic reticulum] -> H+ [endoplasmic reticulum] + UDP [endoplasmic reticulum] + 2-hydroxy-atorvastatin-lactone-glucuronide [endoplasmic reticulum]
   Genes: UGT1A3

205. 2HATVLACGLUCitr
   2-hydroxy-atorvastatin-lactone-glucuronide [endoplasmic reticulum] -> 2-hydroxy-atorvastatin-lactone-glucuronide [cytosol]

206. 2HATVLACGLUCitr (reversible)
   2-hydroxy-atorvastatin-lactone-glucuronide [cytosol] -> 2-hydroxy-atorvastatin-lactone-glucuronide [endoplasmic reticulum]

207. efflux of 2-hydroxy-atorvastatin-lactone-glucuronide into bile (arm)
   ATP + H2O + 2-hydroxy-atorvastatin-lactone-glucuronide -> pmet_2HATVLACGLUCteb  (cytosol)
   Genes: ABCC2 or ABCB1

208. efflux of 2-hydroxy-atorvastatin-lactone-glucuronide into bile (No1)
   9.4162e-05 prot_Q92887 [extracellular] + pmet_2HATVLACGLUCteb [cytosol] -> ADP [cytosol] + H+ [cytosol] + Pi [cytosol] + 2-hydroxy-atorvastatin-lactone-glucuronide [extracellular]
   Genes: ABCC2

209. efflux of 2-hydroxy-atorvastatin-lactone-glucuronide into bile (No2)
   9.4162e-05 prot_P08183 [extracellular] + pmet_2HATVLACGLUCteb [cytosol] -> ADP [cytosol] + H+ [cytosol] + Pi [cytosol] + 2-hydroxy-atorvastatin-lactone-glucuronide [extracellular]
   Genes: ABCB1

210. glucuronidation of 2-hydroxy-atorvastatin-lactone in hepatocytes (No2)
   1.9399e-07 prot_P22310 [extracellular] + pmet_2HATVLACGLUChr [endoplasmic reticulum] -> H+ [endoplasmic reticulum] + UDP [endoplasmic reticulum] + 2-hydroxy-atorvastatin-lactone-glucuronide [endoplasmic reticulum]
   Genes: UGT1A4

211. oxidation of atorvastatin lactone to 2-hydroxy-atorvastatin-lactone in hepatocytes (No2)
   2.1786e-05 prot_P08684 [extracellular] + pmet_2HATVLACOXDhc [endoplasmic reticulum] -> H2O [endoplasmic reticulum] + NADP+ [endoplasmic reticulum] + 2-hydroxy-atorvastatin-lactone / ortho-hydroxy-atorvastatin lactone [endoplasmic reticulum]
   Genes: CYP3A4

212. oxidation of atorvastatin lactone to 4-hydroxy-atorvastatin-lactone in hepatocytes (arm)
   H+ + NADPH + O2 + atorvastatin-lactone -> pmet_4HATVLACOXDhc  (endoplasmic reticulum)
   Genes: CYP3A5 or CYP3A4

213. oxidation of atorvastatin lactone to 4-hydroxy-atorvastatin-lactone in hepatocytes (No1)
   2.1786e-05 prot_P20815 [extracellular] + pmet_4HATVLACOXDhc [endoplasmic reticulum] -> H2O [endoplasmic reticulum] + NADP+ [endoplasmic reticulum] + 4-hydroxy-atorvastatin-lactone / para-hydroxy-atorvastatin lactone [endoplasmic reticulum]
   Genes: CYP3A5

214. 4HATVLACitr
   4-hydroxy-atorvastatin-lactone / para-hydroxy-atorvastatin lactone [endoplasmic reticulum] -> 4-hydroxy-atorvastatin-lactone / para-hydroxy-atorvastatin lactone [cytosol]

215. 4HATVLACitr (reversible)
   4-hydroxy-atorvastatin-lactone / para-hydroxy-atorvastatin lactone [cytosol] -> 4-hydroxy-atorvastatin-lactone / para-hydroxy-atorvastatin lactone [endoplasmic reticulum]

216. conversion of 4-hydroxy-atorvastatin-lactone to its acid form in hepatocytes (No1)
   H2O [cytosol] + 4-hydroxy-atorvastatin-lactone / para-hydroxy-atorvastatin lactone [cytosol] + 2.2011e-08 prot_Q15166 [extracellular] -> H+ [cytosol] + 4-hydroxy-atorvastatin-acid / para-hydroxy-atorvastatin acid [cytosol]
   Genes: PON3

217. efflux of 4-hydroxy-atorvastatin-acid into bile (arm)
   ATP + H2O + 4-hydroxy-atorvastatin-acid / para-hydroxy-atorvastatin acid -> pmet_4HATVACIDteb  (cytosol)
   Genes: ABCC2 or ABCB1

218. efflux of 4-hydroxy-atorvastatin-acid into bile (No1)
   9.4162e-05 prot_Q92887 [extracellular] + pmet_4HATVACIDteb [cytosol] -> ADP [cytosol] + H+ [cytosol] + Pi [cytosol] + 4-hydroxy-atorvastatin-acid / para-hydroxy-atorvastatin acid [extracellular]
   Genes: ABCC2

219. efflux of 4-hydroxy-atorvastatin-acid into bile (No2)
   9.4162e-05 prot_P08183 [extracellular] + pmet_4HATVACIDteb [cytosol] -> ADP [cytosol] + H+ [cytosol] + Pi [cytosol] + 4-hydroxy-atorvastatin-acid / para-hydroxy-atorvastatin acid [extracellular]
   Genes: ABCB1

220. efflux of 4-hydroxy-atorvastatin-lactone into bile (arm)
   ATP + H2O + 4-hydroxy-atorvastatin-lactone / para-hydroxy-atorvastatin lactone -> pmet_4HATVLACteb  (cytosol)
   Genes: ABCC2 or ABCB1

221. efflux of 4-hydroxy-atorvastatin-lactone into bile (No1)
   9.4162e-05 prot_Q92887 [extracellular] + pmet_4HATVLACteb [cytosol] -> ADP [cytosol] + H+ [cytosol] + Pi [cytosol] + 4-hydroxy-atorvastatin-lactone / para-hydroxy-atorvastatin lactone [extracellular]
   Genes: ABCC2

222. efflux of 4-hydroxy-atorvastatin-lactone into bile (No2)
   9.4162e-05 prot_P08183 [extracellular] + pmet_4HATVLACteb [cytosol] -> ADP [cytosol] + H+ [cytosol] + Pi [cytosol] + 4-hydroxy-atorvastatin-lactone / para-hydroxy-atorvastatin lactone [extracellular]
   Genes: ABCB1

223. oxidation of atorvastatin lactone to 4-hydroxy-atorvastatin-lactone in hepatocytes (No2)
   2.1786e-05 prot_P08684 [extracellular] + pmet_4HATVLACOXDhc [endoplasmic reticulum] -> H2O [endoplasmic reticulum] + NADP+ [endoplasmic reticulum] + 4-hydroxy-atorvastatin-lactone / para-hydroxy-atorvastatin lactone [endoplasmic reticulum]
   Genes: CYP3A4

224. glucuronidation of atorvastatin lactone to atorvastain lactone ether glucuronide (G3) in hepatocytes (arm)
   UDP-glucuronate + atorvastatin-lactone -> pmet_ATVLACGLCURhc  (endoplasmic reticulum)
   Genes: UGT2B7 or UGT1A1 or ENSG00000242366 or UGT1A3 or UGT1A4

225. glucuronidation of atorvastatin lactone to atorvastain lactone ether glucuronide (G3) in hepatocytes (No1)
   1.9399e-07 prot_P16662 [extracellular] + pmet_ATVLACGLCURhc [endoplasmic reticulum] -> H+ [endoplasmic reticulum] + UDP [endoplasmic reticulum] + atorvastatin-lactone-ether-glucuronide / G3 [endoplasmic reticulum]
   Genes: UGT2B7

226. glucuronidation of atorvastatin lactone to atorvastain lactone ether glucuronide (G3) in hepatocytes (No2)
   1.9399e-07 prot_P22309 [extracellular] + pmet_ATVLACGLCURhc [endoplasmic reticulum] -> H+ [endoplasmic reticulum] + UDP [endoplasmic reticulum] + atorvastatin-lactone-ether-glucuronide / G3 [endoplasmic reticulum]
   Genes: UGT1A1

227. glucuronidation of atorvastatin lactone to atorvastain lactone ether glucuronide (G3) in hepatocytes (No3)
   1.9399e-07 prot_Q9HAW9 [extracellular] + pmet_ATVLACGLCURhc [endoplasmic reticulum] -> H+ [endoplasmic reticulum] + UDP [endoplasmic reticulum] + atorvastatin-lactone-ether-glucuronide / G3 [endoplasmic reticulum]
   Genes: ENSG00000242366

228. glucuronidation of atorvastatin lactone to atorvastain lactone ether glucuronide (G3) in hepatocytes (No4)
   1.9399e-07 prot_P35503 [extracellular] + pmet_ATVLACGLCURhc [endoplasmic reticulum] -> H+ [endoplasmic reticulum] + UDP [endoplasmic reticulum] + atorvastatin-lactone-ether-glucuronide / G3 [endoplasmic reticulum]
   Genes: UGT1A3

229. glucuronidation of atorvastatin lactone to atorvastain lactone ether glucuronide (G3) in hepatocytes (No5)
   1.9399e-07 prot_P22310 [extracellular] + pmet_ATVLACGLCURhc [endoplasmic reticulum] -> H+ [endoplasmic reticulum] + UDP [endoplasmic reticulum] + atorvastatin-lactone-ether-glucuronide / G3 [endoplasmic reticulum]
   Genes: UGT1A4

230. oxidation of atorvastatin acid to 2-hydroxy-atorvastatin-acid in hepatocytes (arm)
   H+ + NADPH + O2 + atorvastatin-acid -> pmet_2HATVACIDOXDhc  (endoplasmic reticulum)
   Genes: CYP3A5 or CYP2C8 or CYP3A4

231. oxidation of atorvastatin acid to 2-hydroxy-atorvastatin-acid in hepatocytes (No1)
   2.1786e-05 prot_P20815 [extracellular] + pmet_2HATVACIDOXDhc [endoplasmic reticulum] -> H2O [endoplasmic reticulum] + NADP+ [endoplasmic reticulum] + 2-hydroxy-atorvastatin-acid / ortho-hydroxy-atorvastatin acid [endoplasmic reticulum]
   Genes: CYP3A5

232. glucuronidation of 2-hydroxy-atorvastatin-acid in hepatocytes (arm)
   UDP-glucuronate + 2-hydroxy-atorvastatin-acid / ortho-hydroxy-atorvastatin acid -> pmet_2HATVACIDGLUChr  (endoplasmic reticulum)
   Genes: UGT1A3 or UGT1A4

233. glucuronidation of 2-hydroxy-atorvastatin-acid in hepatocytes (No1)
   1.9399e-07 prot_P35503 [extracellular] + pmet_2HATVACIDGLUChr [endoplasmic reticulum] -> UDP [endoplasmic reticulum] + 2-hydroxy-atorvastatin-acyl-glucuronide [endoplasmic reticulum]
   Genes: UGT1A3

234. 2HATVACIDGLUCitr
   2-hydroxy-atorvastatin-acyl-glucuronide [endoplasmic reticulum] -> 2-hydroxy-atorvastatin-acyl-glucuronide [cytosol]

235. 2HATVACIDGLUCitr (reversible)
   2-hydroxy-atorvastatin-acyl-glucuronide [cytosol] -> 2-hydroxy-atorvastatin-acyl-glucuronide [endoplasmic reticulum]

236. efflux of 2-hydroxy-atorvastatin-acyl-glucuronide into bile (arm)
   ATP + H2O + 2-hydroxy-atorvastatin-acyl-glucuronide -> pmet_2HATVACIDGLUCteb  (cytosol)
   Genes: ABCC2 or ABCB1

237. efflux of 2-hydroxy-atorvastatin-acyl-glucuronide into bile (No1)
   9.4162e-05 prot_Q92887 [extracellular] + pmet_2HATVACIDGLUCteb [cytosol] -> ADP [cytosol] + H+ [cytosol] + Pi [cytosol] + 2-hydroxy-atorvastatin-acyl-glucuronide [extracellular]
   Genes: ABCC2

238. efflux of 2-hydroxy-atorvastatin-acyl-glucuronide into bile (No2)
   9.4162e-05 prot_P08183 [extracellular] + pmet_2HATVACIDGLUCteb [cytosol] -> ADP [cytosol] + H+ [cytosol] + Pi [cytosol] + 2-hydroxy-atorvastatin-acyl-glucuronide [extracellular]
   Genes: ABCB1

239. glucuronidation of 2-hydroxy-atorvastatin-acid in hepatocytes (No2)
   1.9399e-07 prot_P22310 [extracellular] + pmet_2HATVACIDGLUChr [endoplasmic reticulum] -> UDP [endoplasmic reticulum] + 2-hydroxy-atorvastatin-acyl-glucuronide [endoplasmic reticulum]
   Genes: UGT1A4

240. oxidation of atorvastatin acid to 2-hydroxy-atorvastatin-acid in hepatocytes (No2)
   2.1786e-05 prot_P10632 [extracellular] + pmet_2HATVACIDOXDhc [endoplasmic reticulum] -> H2O [endoplasmic reticulum] + NADP+ [endoplasmic reticulum] + 2-hydroxy-atorvastatin-acid / ortho-hydroxy-atorvastatin acid [endoplasmic reticulum]
   Genes: CYP2C8

241. oxidation of atorvastatin acid to 2-hydroxy-atorvastatin-acid in hepatocytes (No3)
   2.1786e-05 prot_P08684 [extracellular] + pmet_2HATVACIDOXDhc [endoplasmic reticulum] -> H2O [endoplasmic reticulum] + NADP+ [endoplasmic reticulum] + 2-hydroxy-atorvastatin-acid / ortho-hydroxy-atorvastatin acid [endoplasmic reticulum]
   Genes: CYP3A4

242. oxidation of atorvastatin acid to 4-hydroxy-atorvastatin-acid in hepatocytes (arm)
   H+ + NADPH + O2 + atorvastatin-acid -> pmet_4HATVACIDOXDhc  (endoplasmic reticulum)
   Genes: CYP3A5 or CYP2C8 or CYP3A4

243. oxidation of atorvastatin acid to 4-hydroxy-atorvastatin-acid in hepatocytes (No1)
   2.1786e-05 prot_P20815 [extracellular] + pmet_4HATVACIDOXDhc [endoplasmic reticulum] -> H2O [endoplasmic reticulum] + NADP+ [endoplasmic reticulum] + 4-hydroxy-atorvastatin-acid / para-hydroxy-atorvastatin acid [endoplasmic reticulum]
   Genes: CYP3A5

244. oxidation of atorvastatin acid to 4-hydroxy-atorvastatin-acid in hepatocytes (No2)
   2.1786e-05 prot_P10632 [extracellular] + pmet_4HATVACIDOXDhc [endoplasmic reticulum] -> H2O [endoplasmic reticulum] + NADP+ [endoplasmic reticulum] + 4-hydroxy-atorvastatin-acid / para-hydroxy-atorvastatin acid [endoplasmic reticulum]
   Genes: CYP2C8

245. oxidation of atorvastatin acid to 4-hydroxy-atorvastatin-acid in hepatocytes (No3)
   2.1786e-05 prot_P08684 [extracellular] + pmet_4HATVACIDOXDhc [endoplasmic reticulum] -> H2O [endoplasmic reticulum] + NADP+ [endoplasmic reticulum] + 4-hydroxy-atorvastatin-acid / para-hydroxy-atorvastatin acid [endoplasmic reticulum]
   Genes: CYP3A4

246. glucuronidation of atorvastatin to atorvastatin acyl glucuronide (G2) in hepatocytes (arm)
   UDP-glucuronate + atorvastatin-acid -> pmet_ATVACYLGLUChc  (endoplasmic reticulum)
   Genes: UGT2B7 or UGT1A1 or ENSG00000242366 or UGT1A3 or UGT1A4

247. glucuronidation of atorvastatin to atorvastatin acyl glucuronide (G2) in hepatocytes (No1)
   1.9399e-07 prot_P16662 [extracellular] + pmet_ATVACYLGLUChc [endoplasmic reticulum] -> UDP [endoplasmic reticulum] + atorvastatin-acyl-glucuronide / G2 [endoplasmic reticulum]
   Genes: UGT2B7

248. glucuronidation of atorvastatin to atorvastatin acyl glucuronide (G2) in hepatocytes (No2)
   1.9399e-07 prot_P22309 [extracellular] + pmet_ATVACYLGLUChc [endoplasmic reticulum] -> UDP [endoplasmic reticulum] + atorvastatin-acyl-glucuronide / G2 [endoplasmic reticulum]
   Genes: UGT1A1

249. glucuronidation of atorvastatin to atorvastatin acyl glucuronide (G2) in hepatocytes (No3)
   1.9399e-07 prot_Q9HAW9 [extracellular] + pmet_ATVACYLGLUChc [endoplasmic reticulum] -> UDP [endoplasmic reticulum] + atorvastatin-acyl-glucuronide / G2 [endoplasmic reticulum]
   Genes: ENSG00000242366

250. glucuronidation of atorvastatin to atorvastatin acyl glucuronide (G2) in hepatocytes (No4)
   1.9399e-07 prot_P35503 [extracellular] + pmet_ATVACYLGLUChc [endoplasmic reticulum] -> UDP [endoplasmic reticulum] + atorvastatin-acyl-glucuronide / G2 [endoplasmic reticulum]
   Genes: UGT1A3

251. glucuronidation of atorvastatin to atorvastatin acyl glucuronide (G2) in hepatocytes (No5)
   1.9399e-07 prot_P22310 [extracellular] + pmet_ATVACYLGLUChc [endoplasmic reticulum] -> UDP [endoplasmic reticulum] + atorvastatin-acyl-glucuronide / G2 [endoplasmic reticulum]
   Genes: UGT1A4

252. glucuronidation of atorvastatin to atorvastatin ether glucuronide (G1) in hepatocytes (arm)
   2 UDP-glucuronate + atorvastatin-acid -> pmet_ATVETHGLUChc  (endoplasmic reticulum)
   Genes: UGT1A9 or UGT1A3 or UGT1A4

253. glucuronidation of atorvastatin to atorvastatin ether glucuronide (G1) in hepatocytes (No1)
   1.9399e-07 prot_O60656 [extracellular] + pmet_ATVETHGLUChc [endoplasmic reticulum] -> 2 H+ [endoplasmic reticulum] + 2 UDP [endoplasmic reticulum] + atorvastatin-ether-glucuronide -G1 [endoplasmic reticulum]
   Genes: UGT1A9

254. glucuronidation of atorvastatin to atorvastatin ether glucuronide (G1) in hepatocytes (No2)
   1.9399e-07 prot_P35503 [extracellular] + pmet_ATVETHGLUChc [endoplasmic reticulum] -> 2 H+ [endoplasmic reticulum] + 2 UDP [endoplasmic reticulum] + atorvastatin-ether-glucuronide -G1 [endoplasmic reticulum]
   Genes: UGT1A3

255. glucuronidation of atorvastatin to atorvastatin ether glucuronide (G1) in hepatocytes (No3)
   1.9399e-07 prot_P22310 [extracellular] + pmet_ATVETHGLUChc [endoplasmic reticulum] -> 2 H+ [endoplasmic reticulum] + 2 UDP [endoplasmic reticulum] + atorvastatin-ether-glucuronide -G1 [endoplasmic reticulum]
   Genes: UGT1A4

256. 3ISPVSitr (reversible)
   3-alpha-iso-pravastatin [cytosol] -> 3-alpha-iso-pravastatin [endoplasmic reticulum]

257. 3ISPVSitr
   3-alpha-iso-pravastatin [endoplasmic reticulum] -> 3-alpha-iso-pravastatin [cytosol]

258. oxidation of 3-alpha-iso-pravastatin to 5,6-epoxy-3-alpha-iso-pravastatin in hepatocytes (No1)
   H+ [endoplasmic reticulum] + NADPH [endoplasmic reticulum] + O2 [endoplasmic reticulum] + 3-alpha-iso-pravastatin [endoplasmic reticulum] + 2.1786e-05 prot_P08684 [extracellular] -> H2O [endoplasmic reticulum] + NADP+ [endoplasmic reticulum] + 5,6-epoxy-3-alpha-iso-pravastatin [endoplasmic reticulum]
   Genes: CYP3A4

Subsystem: Drug metabolism